Psychrobacter_sp__A36_bc80__testmultiplegenomes_RAST_fbamodel_SEED_model (TheMEMOLab/SalmonMicrobialGenomeAtlas_SMGA): Porphyrin and chlorophyll metabolism
Organism: Psychrobacter sp.
21 reactions and 20 genes.
The model file names no subsystems; reactions are grouped by the subsystem or pathway that their identifiers have in BiGG, VMH, KEGG or MetaCyc, so a group may be only a fragment of its pathway.

1. Uroporphyrinogen I carboxy-lyase (rxn03384_c0), EC 4.1.1.37
   4 H+ + UroporphyrinogenI => 4 CO2 + CoproporphyrinogenI  (cytosol_0)
   Genes: Psychrobacter_sp._A36_bc80__testmultiplegenomes.RAST.CDS.1973

2. ATP:cob(I)yrinic acid-a,c-diamide Cobeta-adenosyltransferase (rxn03535_c0), EC 2.5.1.17
   ATP + H+ + Cob(I)yrinate diamide => Triphosphate + Adenosyl cobyrinate diamide  (cytosol_0)
   Genes: (Psychrobacter_sp._A36_bc80__testmultiplegenomes.RAST.CDS.2897 or Psychrobacter_sp._A36_bc80__testmultiplegenomes.RAST.CDS.2896) or Psychrobacter_sp._A36_bc80__testmultiplegenomes.RAST.CDS.2122

3. 5 aminolevulinate hydro lyase adding 5 aminolevulinate and cyclizing porphobilinogen forming (rxn00029_c0), EC 4.2.1.24
   2 5-Aminolevulinate => 2 H2O + H+ + Porphobilinogen  (cytosol_0)
   Genes: Psychrobacter_sp._A36_bc80__testmultiplegenomes.RAST.CDS.3374 or Psychrobacter_sp._A36_bc80__testmultiplegenomes.RAST.CDS.3375

4. porphobilinogen 4 2 carboxyethyl 3 carboxymethylpyrrol 2 ylmethyltransferase hydrolysing (rxn00060_c0), EC 2.5.1.61, 4.3.1.8
   H2O + 4 Porphobilinogen => 4 NH3 + Hydroxymethylbilane  (cytosol_0)
   Genes: Psychrobacter_sp._A36_bc80__testmultiplegenomes.RAST.CDS.534

5. Hydroxymethylbilane hydro-lyase(cyclizing) (rxn02264_c0), EC 4.2.1.75
   Hydroxymethylbilane <=> H2O + UroporphyrinogenIII  (cytosol_0)
   Genes: Psychrobacter_sp._A36_bc80__testmultiplegenomes.RAST.CDS.533

6. Uroporphyrinogen-III carboxy-lyase (rxn02288_c0), EC 4.1.1.37
   4 H+ + UroporphyrinogenIII => 4 CO2 + CoproporphyrinogenIII  (cytosol_0)
   Genes: Psychrobacter_sp._A36_bc80__testmultiplegenomes.RAST.CDS.1973

7. coproporphyrinogen III S adenosyl L methionine oxidoreductasedecarboxylating (rxn04704_c0), EC 1.3.98.3, 1.3.99.22
   2 S-Adenosyl-L-methionine + CoproporphyrinogenIII => 2 CO2 + 2 L-Methionine + ProtoporphyrinogenIX + 2 5'-Deoxyadenosine  (cytosol_0)
   Genes: Psychrobacter_sp._A36_bc80__testmultiplegenomes.RAST.CDS.741 or Psychrobacter_sp._A36_bc80__testmultiplegenomes.RAST.CDS.740

8. Coproporphyrinogen:oxygen oxidoreductase(decarboxylating) (rxn02303_c0), EC 1.3.3.3
   O2 + 2 H+ + CoproporphyrinogenIII => 2 H2O + 2 CO2 + ProtoporphyrinogenIX  (cytosol_0)
   Genes: Psychrobacter_sp._A36_bc80__testmultiplegenomes.RAST.CDS.253

9. S-Adenosyl-L-methionine:uroporphyrin-III C-methyltransferase (rxn02774_c0), EC 1.3.1.76
   NAD + Precorrin 2 <=> NADH + 2 H+ + Sirohydrochlorin  (cytosol_0)
   Genes: Psychrobacter_sp._A36_bc80__testmultiplegenomes.RAST.CDS.2659 or Psychrobacter_sp._A36_bc80__testmultiplegenomes.RAST.CDS.2661 or Psychrobacter_sp._A36_bc80__testmultiplegenomes.RAST.CDS.2660

10. S-Adenosyl-L-methionine:uroporphyrin-III C-methyltransferase (rxn02056_c0), EC 4.99.1.4
   2 H+ + Siroheme <=> Sirohydrochlorin + Fe2+  (cytosol_0)
   Genes: Psychrobacter_sp._A36_bc80__testmultiplegenomes.RAST.CDS.2661 or Psychrobacter_sp._A36_bc80__testmultiplegenomes.RAST.CDS.2659 or Psychrobacter_sp._A36_bc80__testmultiplegenomes.RAST.CDS.2660

11. protoheme ferro lyase protoporphyrin forming (rxn00224_c0), EC 4.99.1.1
   Protoporphyrin + Fe2+ <=> Heme + 2 H+  (cytosol_0)
   Genes: Psychrobacter_sp._A36_bc80__testmultiplegenomes.RAST.CDS.3927 or Psychrobacter_sp._A36_bc80__testmultiplegenomes.RAST.CDS.3928

12. protoheme IX farnesyltransferase (rxn05120_c0), EC 2.5.1.-
   H2O + Heme + Farnesyldiphosphate => PPi + H+ + hemeO  (cytosol_0)
   Genes: Psychrobacter_sp._A36_bc80__testmultiplegenomes.RAST.CDS.3683

13. Fe(II):oxygen oxidoreductase (rxn00056_c0), EC 1.16.3.1
   O2 + 4 H+ + 4 Fe2+ => 2 H2O + 4 fe3  (cytosol_0)
   Genes: Psychrobacter_sp._A36_bc80__testmultiplegenomes.RAST.CDS.2640 or Psychrobacter_sp._A36_bc80__testmultiplegenomes.RAST.CDS.2641

14. (S)-4-Amino-5-oxopentanoate 4,5-aminomutase (rxn01629_c0), EC 5.4.3.8
   5-Aminolevulinate <=> L-Glutamate1-semialdehyde  (cytosol_0)
   Genes: Psychrobacter_sp._A36_bc80__testmultiplegenomes.RAST.CDS.366

15. ATP:cobinamide Cobeta-adenosyltransferase (rxn05029_c0), EC 2.5.1.17
   ATP + H+ + Cobinamide => Triphosphate + Adenosyl cobinamide  (cytosol_0)
   Genes: (Psychrobacter_sp._A36_bc80__testmultiplegenomes.RAST.CDS.2897 or Psychrobacter_sp._A36_bc80__testmultiplegenomes.RAST.CDS.2896) or Psychrobacter_sp._A36_bc80__testmultiplegenomes.RAST.CDS.2122

16. Adenosyl cobinamide kinase (rxn03536_c0), EC 2.7.1.156
   Adenosyl cobinamide + ATP => Adenosyl cobinamide phosphate + H+ + ADP  (cytosol_0)
   Genes: unknown gene

17. Adenosyl cobinamide phosphate guanyltransferase (rxn03537_c0), EC 2.7.7.62
   GTP + Adenosyl cobinamide phosphate => PPi + H+ + Adenosylcobinamide-GDP  (cytosol_0)
   Genes: unknown gene

18. Adenosylcobalamin 5'-phosphate synthase (rxn03538_c0), EC 2.7.8.26
   alpha-Ribazole + Adenosylcobinamide-GDP => GMP + Calomide + H+  (cytosol_0)
   Genes: unknown gene

19. ATP:cob(I)alamin Co-beta-adenosyltransferase (rxn01084_c0), EC 2.5.1.17
   ATP + Cbl => Calomide + Triphosphate  (cytosol_0)
   Genes: (Psychrobacter_sp._A36_bc80__testmultiplegenomes.RAST.CDS.2897 or Psychrobacter_sp._A36_bc80__testmultiplegenomes.RAST.CDS.2896) or Psychrobacter_sp._A36_bc80__testmultiplegenomes.RAST.CDS.2122

20. Nicotinate nucleotide dimethylbenzimidazole phospho D ribosyltransferase (rxn02897_c0), EC 2.4.2.21
   Nicotinate ribonucleotide + Dimethylbenzimidazole => Niacin + H+ + alpha-Ribazole 5'-phosphate  (cytosol_0)
   Genes: unknown gene

21. alpha-ribazole 5-phosphate phosphatase (rxn03150_c0), EC 3.1.3.73
   H2O + alpha-Ribazole 5'-phosphate => alpha-Ribazole + Phosphate  (cytosol_0)
   Genes: unknown gene

Genes: Psychrobacter_sp._A36_bc80__testmultiplegenomes.RAST.CDS.3927, Psychrobacter_sp._A36_bc80__testmultiplegenomes.RAST.CDS.3928, Psychrobacter_sp._A36_bc80__testmultiplegenomes.RAST.CDS.1973, Psychrobacter_sp._A36_bc80__testmultiplegenomes.RAST.CDS.534, Psychrobacter_sp._A36_bc80__testmultiplegenomes.RAST.CDS.533, Psychrobacter_sp._A36_bc80__testmultiplegenomes.RAST.CDS.2897, Psychrobacter_sp._A36_bc80__testmultiplegenomes.RAST.CDS.2896, Psychrobacter_sp._A36_bc80__testmultiplegenomes.RAST.CDS.2122, Psychrobacter_sp._A36_bc80__testmultiplegenomes.RAST.CDS.3683, Psychrobacter_sp._A36_bc80__testmultiplegenomes.RAST.CDS.3374, Psychrobacter_sp._A36_bc80__testmultiplegenomes.RAST.CDS.3375, Psychrobacter_sp._A36_bc80__testmultiplegenomes.RAST.CDS.2659, Psychrobacter_sp._A36_bc80__testmultiplegenomes.RAST.CDS.2661, Psychrobacter_sp._A36_bc80__testmultiplegenomes.RAST.CDS.2660, Psychrobacter_sp._A36_bc80__testmultiplegenomes.RAST.CDS.366, Psychrobacter_sp._A36_bc80__testmultiplegenomes.RAST.CDS.741, Psychrobacter_sp._A36_bc80__testmultiplegenomes.RAST.CDS.740, Psychrobacter_sp._A36_bc80__testmultiplegenomes.RAST.CDS.253, Psychrobacter_sp._A36_bc80__testmultiplegenomes.RAST.CDS.2640, Psychrobacter_sp._A36_bc80__testmultiplegenomes.RAST.CDS.2641